folate transformations I in an organism or community that the file does not name
Subsystem of output_orthofinder_from_CFT073 (PaulineGHG/aucomana), a genome-scale metabolic model of an organism or community that the file does not name. It holds 5 reactions and 5 genes.

1. 5,10-methylenetetrahydrofolate reductase
   a 5-methyltetrahydrofolate + NAD(P)+ ⇌ a 5,10-methylenetetrahydrofolate + NAD(P)H + H+  (cytosol)
   Genes: LF82_1321

2. Glycine cleavage system H protein
   glycine + a tetrahydrofolate + NAD+ ⇌ a 5,10-methylenetetrahydrofolate + ammonium + CO2 + NADH  (cytosol)
   Genes: LF82_0819

3. Serine hydroxymethyltransferase
   L-serine + a tetrahydrofolate ⇌ a 5,10-methylenetetrahydrofolate + glycine + H2O  (cytosol)
   Genes: LF82_0891

4. Formyltetrahydrofolate deformylase
   an N10-formyltetrahydrofolate + H2O → a tetrahydrofolate + formate + H+  (cytosol)
   Genes: LF82_1786

5. 5-methyltetrahydrofolate--homocysteine methyltransferase
   L-homocysteine + a 5-methyltetrahydrofolate → L-methionine + a tetrahydrofolate  (cytosol)
   Genes: LF82_1323